161 (SBRG/bigg_models): Pyruvate Metabolism
Organism: an organism or community that the file does not name
9 reactions and 18 genes.

- ATP + Acetate <-> ADP + Acetyl phosphate in the cytosol. Acetate kinase (EC 2.7.2.1, 2.7.2.15), encoded by SDY_3307 or SDY_2492 or SDY_1135.
- Acetyl-CoA + Phosphate <-> Acetyl phosphate + CoA in the cytosol. Phosphotransacetylase (EC 2.3.1.8), encoded by SDY_2493.
- NAD+ + Ethanol <-> H+ + NADH + Acetaldehyde in the cytosol. Alcohol dehydrogenase (ethanol) (EC 1.1.1.1, 1.1.1.71), encoded by SDY_1608 or SDY_1295.
- Acetaldehyde + NAD+ + CoA <-> H+ + NADH + Acetyl-CoA in the cytosol. Acetaldehyde dehydrogenase (acetylating) (EC 1.2.1.10), encoded by SDY_1295.
- Pyruvate + CoA + 2 flavodoxin semi oxidized <-> CO2 + H+ + 2 Flavodoxin reduced + Acetyl-CoA in the cytosol. Pyruvate synthase, encoded by (SDY_0624 and SDY_1461) or (SDY_3187 and SDY_1461).
- NAD+ + D-Lactate <-> NADH + H+ + Pyruvate in the cytosol. D-lactate dehydrogenase (EC 1.1.1.28), encoded by SDY_2155 or SDY_1464.
- CoA + Pyruvate -> Formate + Acetyl-CoA in the cytosol. Pyruvate formate lyase (EC 2.3.1.54), encoded by (SDY_2359 and SDY_2358) or (SDY_2359 and SDY_3306) or (SDY_3786 and SDY_3787) or ((SDY_2359 and SDY_2358) and SDY_2822).
- H+ + Pyruvate + CoA + flavodoxin-oxidized -> CO2 + Acetyl-CoA + flavodoxin-reduced in the cytosol. Pyruvate flavodoxin oxidoreductase (EC 1.2.7.-, 1.2.7.1), encoded by (SDY_0624 and SDY_1461) or (SDY_3187 and SDY_1461).
- H+ + Oxaloacetate -> Pyruvate + CO2 in the cytosol. Oxaloacetate decarboxylase (EC 1.1.1.38, 1.1.1.40, 4.1.1.3), encoded by SDY_1136.